chitin degradation II (Vibrio) in an organism or community that the file does not name
Subsystem of bin_013 (David-Lee86/min-com-choc), a genome-scale metabolic model of an organism or community that the file does not name. It holds 5 reactions and 4 genes.

- chitin + H2O -> 2 a chitodextrin in the cytosol. (1->4)-2-acetamido-2-deoxy-beta-D-glucan glycanohydrolase, encoded by bin_013_contig54_12416_12847_+.
- a chitodextrin + H2O -> N,N'-diacetylchitobiose + N,N',N''-triacetylchitotriose in the cytosol. N,N'-diacetylchitobiose synthase, no gene assigned.
- N,N'-diacetylchitobiose + H2O -> 2 N-Acetyl-D-glucosamine in the cytosol. N,N'-diacetylchitobiose β-N-acetylglucosaminidase, encoded by (bin_013_contig1_25941_26678_-) or (bin_013_contig1_26776_28599_-) or (bin_013_contig29_6980_8023_+).
- N,N',N''-triacetylchitotriose + H2O -> N,N'-diacetylchitobiose + N-Acetyl-D-glucosamine in the cytosol. chitotriose β-N-acetylglucosaminidase, encoded by (bin_013_contig1_26776_28599_-) or (bin_013_contig1_25941_26678_-) or (bin_013_contig29_6980_8023_+).
- a chitodextrin [extracellular] -> a chitodextrin [cytosol]. TRANS-RXN-323, no gene assigned.

Genes: bin_013_contig1_26776_28599_-, bin_013_contig1_25941_26678_-, bin_013_contig29_6980_8023_+, bin_013_contig54_12416_12847_+